Reactions with no subsystem in Ruminococcus sp. 5 (part 1 of 2)
Subsystem of Generated by homology with MetaCyc database (JunGeng/Microbiota-D3), a genome-scale metabolic model of Ruminococcus sp. 5. It holds 236 reactions and 297 genes.

1. L-iditol dehydrogenase;L-iditol 2-dehydrogenase (L-IDITOL-2-DEHYDROGENASE-RXN), EC 1.1.1.14
   L-iditol + NAD+ <=> keto-L-sorbose + NADH + H+  (system)
   Genes: WP_008706353.1 or WP_020993375.1
   Rhea 10163; KEGG R07145

2. hydroxylamine reductase (HYDROXYLAMINE-REDUCTASE-RXN), EC 1.7.99.1
   A(H2) + hydroxylamine + H+ => ammonium + an oxidized electron carrier + H2O  (system)
   Genes: WP_008704209.1
   Rhea 22054; KEGG R00284

3. phosphatidylglycerol synthase (RXN0-7272)
   glycerol + L-1-PHOSPHATIDYL-ETHANOLAMINE => ethanolamine + L-1-PHOSPHATIDYL-GLYCEROL  (system)
   Genes: WP_008706252.1

4. galactoside-arabinose galactohydrolase (RXN0-7219)
   3-O-beta-D-galactopyranosyl-D-arabinose + H2O => aldehydo-D-arabinose + beta-D-galactopyranose  (system)
   Genes: WP_008703575.1 or WP_008706559.1 or WP_020993428.1

5. tRNA (5-methoxycarbonylmethoxyuridine)-ribose methyltransferase (RXN0-7168)
   5-methoxycarbonylmethoxyU34-tRNA + S-Adenosyl-L-methionine => S-adenosyl-L-homocysteine + H+ + a 5-(methoxycarbonylmethoxy)-2'-O-methyluridine34 in tRNA  (system)
   Genes: WP_008705660.1

6. tRNA threonylcarbamoyladenosine dehydratase (RXN0-7115)
   ATP + N6-L-threonylcarbamoyladenine37-tRNAs => ADP + Cyclic-N6-threonylcarbamoyl-A37-tRNAs + H+ + phosphate  (system)
   Genes: WP_008706817.1

7. tRNA m6t6A37 methyltransferase (RXN0-7114)
   N6-L-threonylcarbamoyladenine37-tRNAs + S-Adenosyl-L-methionine => S-adenosyl-L-homocysteine + N6-met-threonylcarbamoyl-A37-tRNAs + H+  (system)
   Genes: WP_008705537.1

8. protein-lysine deacetylase (RXN0-7078)
   CPD3O-0 + NAD+ + H2O => 2''-O-acetyl-ADP-ribose + nicotinamide + Protein-L-lysine  (system)
   Genes: WP_008707899.1
   Rhea 43637

9. 2''-O-acetyl-ADP-ribose deacetylase (RXN0-7013)
   2''-O-acetyl-ADP-ribose + H2O => acetate + ADP-D-ribose + H+  (system)
   Genes: WP_008703685.1
   Evidence: PMID 21257746

10. methyl beta-D-glucoside 6-phosphate glucohydrolase (RXN0-6994), EC 3.2.1.86
   methyl beta-D-glucoside 6-phosphate + H2O => beta-D-glucose 6-phosphate + methanol  (system)
   Genes: WP_008705775.1

11. 23S rRNA m7G2069 methyltransferase (RXN0-6950), EC 2.1.1.264
   23S-rRNA-guanine-2069 + S-Adenosyl-L-methionine => 23S-rRNA-N7-methylguanine-2069 + S-adenosyl-L-homocysteine  (system)
   Genes: WP_008706223.1
   Rhea 43773

12. 16S rRNA m2G1516 methyltransferase (RXN0-6731), EC 2.1.1.242
   16S-rRNA-guanine1516 + S-Adenosyl-L-methionine => 16S-rRNA-N2methylguanine1516 + S-adenosyl-L-homocysteine + H+  (system)
   Genes: WP_008703940.1
   Rhea 43221

13. (S)-NADHX dehydratase (RXN0-6727), EC 4.2.1.136
   ADP + (S)-NADHX => AMP + NADH + H+ + phosphate  (system)
   Genes: WP_008703935.1
   Evidence: PMID 21994945
   Rhea 32224

14. inosine triphosphate pyrophosphatase (RXN0-6382), EC 3.6.1.66, 3.6.1.9
   ITP + H2O => IMP + diphosphate + H+  (system)
   Genes: WP_044951919.1
   Rhea 29400; KEGG R00720

15. GTPase;GTP triphosphatase;GTP phosphatase;GTP phosphohydrolase;GTPase, ribosome-stimulated (RXN0-5462), EC 3.6.5.1, 3.6.5.2, 3.6.5.3, 3.6.5.4, 3.6.5.5, 3.6.5.6, 3.6.1.15
   GTP + H2O => GDP + H+ + phosphate  (system)
   Genes: WP_008703896.1 or WP_008705156.1 or WP_008706154.1 or WP_008706255.1 or WP_008706455.1 or WP_008706503.1 or WP_008707556.1
   Rhea 19670; KEGG R00335

16. sucrose kinase (RXN-15343)
   ATP + sucrose <=> ADP + sucrose 6G-phosphate + H+  (system)
   Genes: WP_008706565.1 or WP_008706572.1
   Evidence: PMID 21931163

17. L-glyceraldehyde 3-phosphate reductase (RXN0-5410)
   L-glyceraldehyde 3-phosphate + NADPH + H+ => sn-glycerol 3-phosphate + NADP+  (system)
   Genes: WP_008706560.1

18. beta-galactosidase (RXN0-5363)
   alpha-lactose <=> allolactose  (system)
   Genes: WP_008703575.1 or WP_008706559.1 or WP_020993428.1

19. arbutin 6-phosphate glucohydrolase;arbutin-6-phosphate glucohydrolase (RXN0-5295), EC 3.2.1.86
   arbutin-6-phosphate + H2O => beta-D-glucose 6-phosphate + hydroquinone  (system)
   Genes: WP_008705775.1
   Rhea 28511; KEGG R05133

20. 3 methyl-adenine DNA glycosylase (RXN0-5189), EC 3.2.2.20
   DNA-3-methyladenines + H2O => 3-methyladenine + DNA with removed adenine mismatch leaving an AP site  (system)
   Genes: WP_008703355.1

21. FMN phosphatase (RXN0-5187), EC 3.1.3.102
   FMN + H2O => phosphate + riboflavin  (system)
   Genes: WP_020993369.1
   Rhea 35588; KEGG R00548

22. galactoside O-acetyltransferase (GALACTOACETYLTRAN-RXN), EC 2.3.1.18
   acetyl-CoA + Beta-D-Galactosides => 6-Acetyl-Beta-D-Galactosides + coenzyme A  (system)
   Genes: WP_020993972.1
   KEGG R02616

23. 4-nitrobenzaldehyde reductase (RXN0-5141), EC 1.1.1.91
   4-nitrobenzaldehyde + NADPH + H+ => 4-nitrobenzyl alcohol + NADP+  (system)
   Genes: WP_044952680.1

24. dTTP pyrophosphatase;dTTP pyrophosphohydrolase (RXN0-5107), EC 3.6.1.9
   dTTP + H2O => diphosphate + H+ + dTMP  (system)
   Genes: WP_008705516.1
   Rhea 28535

25. p-aminobenzoylglutamate hydrolase;p-aminobenzoyl-glutamate hydrolase (RXN0-5040)
   N-(4-aminobenzoyl)-L-glutamate + H2O => L-glutamate + 4-aminobenzoate  (system)
   Genes: WP_008705997.1
   Rhea 35496

26. NADH pyrophosphatase (RXN0-4401), EC 3.6.1.22
   NADH + H2O => AMP + reduced beta-nicotinamide D-ribonucleotide + 2 H+  (system)
   Genes: WP_008705421.1
   Rhea 48869

27. c-di-GMP phosphodiesterase;cyclic di-GMP phosphodiesterase (RXN0-4181), EC 3.1.4.52
   cyclic di-3',5'-guanylate + H2O => 5'-phosphoguanylyl(3'rarr5')guanosine + H+  (system)
   Genes: WP_008703105.1 or WP_020993558.1 or WP_044951974.1 or WP_118566384.1 or WP_144136914.1
   Rhea 24903; KEGG R08991

28. 1-deoxy-D-xylulose kinase (RXN0-382)
   ATP + 1-deoxy-D-xylulose => ADP + 1-deoxy-D-xylulose 5-phosphate + H+  (system)
   Genes: WP_008708131.1
   Rhea 27991

29. protein-(glutamine-N5) methyltransferase (RXN-14992), EC 2.1.1.297
   -Gln- + S-Adenosyl-L-methionine => S-adenosyl-L-homocysteine + H+ + N(5)-methyl-L-glutamine residue  (system)
   Genes: WP_008706447.1
   Rhea 42897

30. isoaspartyl dipeptidase;isoaspartyl dipeptide hydrolase (RXN0-3241), EC 3.4.19.5
   CPD-12991 + H2O => Amino-Acids-20 + L-aspartate  (system)
   Genes: WP_008704262.1 or WP_044952676.1
   Evidence: PMID 7876157, 4880759

31. L-aspartate oxidase (RXN-9772)
   fumarate + L-aspartate => 2-iminosuccinate + H+ + succinate  (system)
   Genes: WP_008706164.1
   Rhea 30044

32. aspartatemdashtRNAAsx ligase (6.1.1.23-RXN), EC 6.1.1.23
   ASX-tRNAs + ATP + L-aspartate => AMP + ASPARTYL-ASX-TRNAS + diphosphate  (system)
   Genes: WP_020993706.1
   Rhea 18350

33. serine endoprotease (RXN0-3182)
   General-Protein-Substrates + H2O => 2 H+ + 2 C-terminal proteinogenic amino-acid residue  (system)
   Genes: WP_008706097.1 or WP_020993155.1

34. fructose-6-phosphate aldolase (RXN0-313)
   beta-D-fructofuranose 6-phosphate <=> dihydroxyacetone + D-glyceraldehyde 3-phosphate  (system)
   Genes: WP_008706917.1
   Rhea 28005

35. uracil-DNA glycosylase (RXN0-2584), EC 3.2.2.27
   2'-deoxyuridine in DNA + H2O => DNA with removed adenine mismatch leaving an AP site + uracil  (system)
   Genes: WP_008703498.1

36. glutathione exporter (RXN0-21)
   ATP + H2O => ADP + H+ + phosphate  (system)
   Genes: WP_020993421.1

37. xanthosine triphosphate pyrophosphatase (RXN0-1603), EC 3.6.1.66
   H2O + XTP => diphosphate + H+ + XMP  (system)
   Genes: WP_044951919.1
   Rhea 28611; KEGG R02720

38. xanthosine-5'-phosphate:ammonia ligase (AMP-forming) (GMP-SYN-NH3-RXN)
   ammonium + ATP + XMP => AMP + GMP + diphosphate + 2 H+  (system)
   Genes: WP_008705330.1
   Rhea 18302; KEGG R01230

39. deoxyinosine triphosphate pyrophosphatase (RXN0-1602), EC 3.6.1.66
   dITP + H2O => dIMP + diphosphate + H+  (system)
   Genes: WP_044951919.1
   Rhea 28343; KEGG R03531

40. NADP-dependent isocitrate dehydrogenase;oxalosuccinate reductase (RXN-9951)
   NADP+ + D-threo-isocitrate <=> NADPH + oxalosuccinate + H+  (system)
   Genes: WP_008703938.1
   Rhea 25591; KEGG R01899

41. oxalosuccinate decarboxylase;NADP-dependent isocitrate dehydrogenase (RXN-8642)
   oxalosuccinate + H+ <=> 2-oxoglutarate + CO2  (system)
   Genes: WP_008703938.1
   Rhea 19384; KEGG R00268

42. flavin transferase (RXN-14461), EC 2.7.1.180
   FAD + -Thr- => AMP + Protein-flavinated-threonines  (system)
   Genes: WP_008703079.1 or WP_008705181.1
   Evidence: PMID 23558683

43. D-psicose 3-epimerase (RXN-14365), EC 5.1.3.31, 5.1.3.30
   keto-D-psicose <=> keto-D-fructose  (system)
   Genes: WP_008708169.1
   Evidence: PMID 17936787
   Rhea 42363; KEGG R10817

44. mannose isomerase (MANNOSE-ISOMERASE-RXN), EC 5.3.1.7
   aldehydo-D-mannose <=> keto-D-fructose  (system)
   Genes: WP_020993328.1
   Rhea 22607; KEGG R00877

45. cobalt-cofactor III methyltransferase (RXN-14314), EC 2.1.1.272
   cobalt-factor III + A(H2) + S-Adenosyl-L-methionine => S-adenosyl-L-homocysteine + an oxidized electron carrier + cobalt-precorrin-4  (system)
   Genes: WP_008704807.1

46. maltodextrin phosphorylase (RXN-14286), EC 2.4.1.1
   maltoheptaose + phosphate => alpha-D-glucopyranose 1-phosphate + maltohexaose  (system)
   Genes: WP_008707059.1

47. maltodextrin phosphorylase (RXN-14285), EC 2.4.1.1
   maltohexaose + phosphate => alpha-D-glucopyranose 1-phosphate + maltopentaose  (system)
   Genes: WP_008707059.1

48. maltodextrin phosphorylase (RXN-14284), EC 2.4.1.1
   maltopentaose + phosphate => alpha-D-glucopyranose 1-phosphate + maltotetraose  (system)
   Genes: WP_008707059.1

49. maltopentaose glucosidase (RXN-14281), EC 3.2.1.20
   maltopentaose + H2O => D-Glucose + maltotetraose  (system)
   Genes: WP_020993435.1

50. transport and phosphorylation of D-glucopyranose;transport and phosphorylation of D-glucose;D-glucopyranose PTS permease (TRANS-RXN-157), EC 2.7.1.199
   D-Glucose + Hpr-pi-phospho-L-histidines => D-glucose-6-phosphate + -His-  (system)
   Genes: WP_008704984.1 or WP_008705777.1 or WP_020993168.1
   Rhea 33368

51. maltohexaose glucosidase (RXN-14282), EC 3.2.1.20
   maltohexaose + H2O => D-Glucose + maltopentaose  (system)
   Genes: WP_020993435.1

52. maltoheptaose glucosidase (RXN-14283), EC 3.2.1.20
   maltoheptaose + H2O => D-Glucose + maltohexaose  (system)
   Genes: WP_020993435.1

53. ammonium transporter (RXN-9615)
   =>
   Genes: WP_008704927.1
   Rhea 28747

54. AMP kinase (GTP) (RXN-14074), EC 2.7.4.4
   AMP + GTP => ADP + GDP  (system)
   Genes: WP_008707277.1
   Evidence: PMID 8650159
   Rhea 29864

55. ATPase;ATP phosphatase;ATP triphosphatase (ATPASE-RXN), EC 3.6.1.15, 3.6.1.3
   ATP + H2O => ADP + H+ + phosphate  (system)
   Genes: WP_008706507.1
   Rhea 13065; KEGG R00086

56. L-2-hydroxycarboxylate dehydrogenase (NAD+) (RXN-13927), EC 1.1.1.337
   (S)-2-Hydroxyacid + NAD+ <=> 2-Oxo-carboxylates + NADH + H+  (system)
   Genes: WP_008705420.1
   Rhea 34558; KEGG R10189

57. alpha fucosidase;alpha-fucosidase (ALPHA-L-FUCOSIDASE-RXN), EC 3.2.1.51
   alpha-L-fucoside + H2O => Alcohols + L-Fucose  (system)
   Genes: WP_008706707.1
   Rhea 12289; KEGG R03162

58. N-acetylhexosamine kinase (RXN-9297), EC 2.7.1.162
   ATP + N-acetyl-D-hexosamines <=> ADP + N-acetyl-a-D-hexosamine-1-phosphates + H+  (system)
   Genes: WP_147612042.1
   Rhea 25428; KEGG R08962

59. NADPHX epimerase (RXN-13142), EC 5.1.99.6
   (R)-NADPHX => (S)-NADPHX  (system)
   Genes: WP_008703935.1
   Evidence: PMID 21994945
   Rhea 32227

60. (S)-NADPHX dehydratase (RXN-13141), EC 4.2.1.136
   ADP + (S)-NADPHX => AMP + NADPH + H+ + phosphate  (system)
   Genes: WP_008703935.1
   Evidence: PMID 21994945
   Rhea 32235

61. pyruvate formate lyase activating enzyme;Pfl-activating enzyme (TDCEACT-RXN), EC 1.97.1.4
   -Gly- + Reduced-flavodoxins + S-Adenosyl-L-methionine => 5'-deoxyadenosine + FMNH + -Gly(.)- + L-methionine + H+  (system)
   Genes: WP_008703250.1

62. UMP phosphatase;5'-nucleotidase;ribonucleoside monophosphate phosphohydrolase;nucleoside 5'-monophosphate phosphatase;5'-ribonucleotidase;pyrimidine nucleotidase (5-NUCLEOTID-RXN), EC 3.1.3.5
   Ribonucleoside-Monophosphates + H2O => phosphate + Ribonucleosides  (system)
   Genes: WP_008706575.1
   Rhea 12485; KEGG R07297

63. L-serine dehydratase;L-serine ammonia-lyase;serine deaminase;L-serine deaminase (4.3.1.17-RXN), EC 4.3.1.17
   L-serine => ammonium + pyruvate  (system)
   Genes: WP_008706773.1
   Rhea 19170; KEGG R00220

64. 2,3-diaminopropionate ammonia-lyase (4.3.1.15-RXN), EC 4.3.1.15
   2-amino-3-ammoniopropanoate + H2O => 2 ammonium + pyruvate  (system)
   Genes: WP_008703260.1
   Rhea 22085; KEGG R00195

65. DNA-AP site lyase (4.2.99.18-RXN), EC 4.2.99.18
   DNA containing an apurinic/apyrimidinic site => 3-terminal-unsaturated-sugars + 5-Phospho-terminated-DNAs + H+  (system)
   Genes: WP_008707061.1

66. DNA ligase (DNA-LIGASE-NAD+-RXN), EC 6.5.1.6, 6.5.1.2
   3-Hydroxy-Terminated-DNAs + 5-Phospho-terminated-DNAs + NAD+ => AMP + DNA-N + beta-nicotinamide D-ribonucleotide + H+  (system)
   Genes: WP_020993939.1
   KEGG R00382

67. methionine aminopeptidase (3.4.11.18-RXN), EC 3.4.11.18
   Protein-With-N-Terminal-Met + H2O => L-methionine + N-Terminal amino acid  (system)
   Genes: WP_008703912.1 or WP_008707279.1

68. peptide deformylase (3.5.1.88-RXN), EC 3.5.1.88
   (2S)-2-(formylamino)-4-(methylthio)butanoyl + H2O => formate + (2S)-2-ammonio-4-(methylsulfanyl)butanoyl  (system)
   Genes: WP_008706495.1
   Rhea 24421; KEGG R05635

69. precorrin-2 cobaltochelatase (RXN-8759), EC 4.99.1.3
   Co2+ + precorrin-2 => cobalt-precorrin-2 + 4 H+  (system)
   Genes: WP_008702995.1 or WP_008705751.1
   Rhea 26269

70. cobalt-precorrin-2 (C20)-methyltransferase (RXN-8760), EC 2.1.1.151
   cobalt-precorrin-2 + S-Adenosyl-L-methionine => S-adenosyl-L-homocysteine + cobalt-precorrin-3  (system)
   Genes: WP_008706308.1
   Rhea 17998

71. perakine reductase (RXN-12673), EC 1.1.1.317
   perakine + NADPH + H+ => raucaffrinoline + NADP+  (system)
   Genes: WP_008704480.1
   Rhea 31678; KEGG R09806

72. muramoylpentapeptide carboxypeptidase;muramoyl pentapeptide carboxypeptidase (3.4.17.8-RXN), EC 3.4.17.8, 3.4.16.4
   UDP-N-acetyl-alpha-D-muramoyl-L-alanyl-gamma-D-glutamyl-meso-2,6-diaminopimeloyl-D-alanyl-D-alanine + H2O => D-alanine + UDP-N-acetylmuramoyl-L-alanyl-gamma-D-glutamyl-meso-2,6-diaminopimeloyl-D-alanine  (system)
   Genes: WP_008704512.1 or WP_008705376.1 or WP_008707771.1 or WP_020993910.1 or WP_049896257.1
   KEGG R08850

73. D-alanyl-D-alanine carboxypeptidase (RXN-19256), EC 3.4.16.4
   N-acetyl-muramoyl-(L-alanyl-gamma-D-glutamyl-L-lysyl-D-alanyl-D-alanine) + H2O <=> N-acetyl-muramoyl-(L-alanyl-gamma-D-glutamyl-L-lysyl-D-alanine) + D-alanine  (system)
   Genes: WP_008704512.1 or WP_008705376.1 or WP_008707771.1 or WP_020993910.1 or WP_049896257.1

74. D-alanyl-D-alanine carboxypeptidase (RXN-19249), EC 3.4.16.4
   Nalpha,Nepsilon-diacetyl-lysyl-D-alanyl-D-alanine + H2O <=> Nalpha,Nepsilon-diacetyl-lysyl-D-alanine + D-alanine + H+  (system)
   Genes: WP_008704512.1 or WP_008705376.1 or WP_008707771.1 or WP_020993910.1 or WP_049896257.1

75. nonspecific dipeptidase (3.4.13.18-RXN), EC 3.4.13.18
   DIPEPTIDES + H2O => 2 Amino-Acids-20  (system)
   Genes: WP_020993878.1

76. alpha mannosidase (3.2.1.24-RXN), EC 3.2.1.24
   Alpha-D-Mannosides + H2O => alpha-D-mannopyranose + Alcohol  (system)
   Genes: WP_008706046.1

77. beta-glucosidase;beta-D-glucoside glucohydrolase (3.2.1.21-RXN), EC 3.2.1.21
   Beta-D-glucosides + H2O => D-Glucose + Non-Glucosylated-Glucose-Acceptors  (system)
   Genes: WP_008704025.1 or WP_008705671.1

78. peroxiredoxin;lipid hydroperoxide peroxidase;thiol peroxidase (RXN0-5468), EC 1.11.1.15
   Alkyl-Hydro-Peroxides + Red-Thioredoxin => Alcohols + Ox-Thioredoxin + H2O  (system)
   Genes: WP_008704268.1
   Evidence: PMID 12033427

79. alpha-galactosidase (RXN-12088), EC 3.2.1.22
   Alpha-D-Galactosides + H2O => alpha-D-galactopyranose + Non-Galactosylated-Galactose-Acceptors  (system)
   Genes: WP_008706565.1 or WP_008706572.1

80. biotin-ATP ligase (RXN0-7192), EC 6.3.4.15
   ATP + biotin + H+ => biotinyl-5'-adenylate + diphosphate  (system)
   Genes: WP_008707024.1 or WP_008707792.1

81. undecaprenyl-phosphate galactose phosphotransferase (2.7.8.6-RXN), EC 2.7.8.6
   UDP-alpha-D-galactose + di-trans,octa-cis-undecaprenyl phosphate <=> alpha-D-galactosyl-diphosphoundecaprenol + UMP  (system)
   Genes: WP_008704452.1
   Rhea 28117; KEGG R01535

82. tRNA pseudouridine55 synthase (RXN-11839), EC 5.4.99.25
   a tRNA uridine55 => a pseudouridine55 in tRNA  (system)
   Genes: WP_020993679.1

83. 23S rRNA pseudouridine955/2504/2580 synthase (RXN-11838), EC 5.4.99.24
   23S-rRNA-uridine955-2504-2580 => 23S-rRNA-pseudouridine955-2504-2580  (system)
   Genes: WP_008702985.1
   Rhea 42529

84. 23S rRNA pseudouridine1911/1915/1917 synthase (RXN-11837), EC 5.4.99.23
   23S-rRNA-uridine1911-1915-1917 => 23S-rRNA-pseudouridine1911-1915-1917  (system)
   Genes: WP_008703141.1 or WP_008704010.1 or WP_008704813.1
   Rhea 42525

85. 16S rRNA pseudouridine516 synthase (RXN-11833), EC 5.4.99.19
   16S-rRNA-uridine516 => 16S-rRNA-pseudouridine516  (system)
   Genes: WP_008703690.1
   Rhea 38868

86. tyrosine kinase;tyrosine-protein kinase;protein-tyrosine kinase (2.7.10.1-RXN), EC 2.7.10.2, 2.7.12.1, 2.7.10.1
   ATP + Protein-Tyrosines => ADP + H+ + L-tyrosine-phosphate residue  (system)
   Genes: WP_020993801.1
   Rhea 10597; KEGG R02584

87. 3-hydroxy-cis-Delta5-tetradecenoyl-[acp] dehydratase (RXN-16617)
   3R-5Z-3-hydroxy-tetradec-5-enoyl-ACPs <=> Cis-D3-cis-D5-tetradeca-dienoyl-ACPs + H2O  (system)
   Genes: WP_008704118.1

88. bactoprenyl glucosyl transferase (2.4.1.78-RXN), EC 2.4.1.78
   UDP-alpha-D-glucose + di-trans,octa-cis-undecaprenyl phosphate => beta-D-glucosyl-1-phosphoundecaprenol + UDP  (system)
   Genes: WP_008703290.1
   KEGG R03190

89. (R)-phenyllactate dehydratase activator (RXN-19892)
   2 ATP + 4Fe-4S+2 + Reduced-flavodoxins + 2 H2O => 2 ADP + FMNH + 3 H+ + 2 phosphate + 2-Hydroxyglutaryl-CoA-Dehydratases  (system)
   Genes: WP_008703563.1

90. tRNA (adenine22-N1)-methyltransferase (RXN-12472), EC 2.1.1.217
   S-Adenosyl-L-methionine + an adenine22 in tRNA => S-adenosyl-L-homocysteine + H+ + N1-methyladenine22 in tRNA  (system)
   Genes: WP_008707630.1
   Rhea 43145

91. tRNA (cytidine-2'-O)-ribose methyltransferase (RXN-11860), EC 2.1.1.207
   Cytidine-34-tRNAs + S-Adenosyl-L-methionine => 2-O-Methylcytidine-34-tRNAs + S-adenosyl-L-homocysteine + H+  (system)
   Genes: WP_008705660.1
   Rhea 43085

92. peptidyl-tRNA hydrolase (AMINOCYL-TRNA-HYDROLASE-RXN), EC 3.1.1.29
   N-Substituted-Aminoacyl-tRNA + H2O => N-Substituted-Amino-Acids + H+ + an uncharged tRNA  (system)
   Genes: WP_008707705.1

93. tRNA (guanine37-N1)-methyltransferase;tRNA m1G37 methyltransferase (RXN-12458), EC 2.1.1.228
   Guanine37-in-tRNA + S-Adenosyl-L-methionine => S-adenosyl-L-homocysteine + H+ + an N1-methylguanine37 in tRNA  (system)
   Genes: WP_008704678.1
   Rhea 36900; KEGG R00597

94. tRNA pseudouridine38-40 synthase (TRNA-PSEUDOURIDINE-SYNTHASE-I-RXN), EC 5.4.99.12
   a tRNA uridine38-40 => a pseudouridine38-40 in tRNA  (system)
   Genes: WP_008705977.1
   Rhea 22377; KEGG R03020

95. tRNA-dihydrouridine synthase;tRNA-dihydrouridine16 synthase (RXN0-1281)
   NADPH + H+ + a tRNA containing uridine => NADP+ + a tRNA containing 5,6-dihydrouridine  (system)
   Genes: WP_044951790.1
   Evidence: PMID 11983710

96. DNA adenine methyltransferase (2.1.1.72-RXN), EC 2.1.1.72
   DNA with A-GO mismatch + S-Adenosyl-L-methionine => S-adenosyl-L-homocysteine + DNA containing N6-methyladenine + H+  (system)
   Genes: WP_008705143.1
   Rhea 15198; KEGG R02961

97. tRNA (5-carboxymethylaminomethyluridine)-ribose methyltransferase (RXN-11865), EC 2.1.1.207
   5-carbo-me-ami-me-ur-34-tRNALeu + S-Adenosyl-L-methionine => 5-CarboxyMeAmMe-2-O-MeU34-tRNALeu + S-adenosyl-L-homocysteine + H+  (system)
   Genes: WP_008705660.1
   Rhea 43089

98. selenite ABC transporter;selenite  ABC transporter (TRANS-RXN0-479)
   ATP + H2O => ADP + H+ + phosphate  (system)
   Genes: WP_008705192.1 or WP_008705195.1 or WP_008705196.1 or WP_008705198.1

99. D-aminoacyl-tRNA deacylase (RXN-15041), EC 3.1.1.96
   D-aminoacyl-tRNAs + H2O => D-Amino-Acids + H+ + an uncharged tRNA  (system)
   Genes: WP_008706007.1
   Rhea 13954

100. sulfate  ABC transporter;sulfate ABC transporter (ABC-70-RXN)
   ATP + H2O => ADP + H+ + phosphate  (system)
   Genes: WP_008705192.1 or WP_008705195.1 or WP_008705196.1 or WP_008705198.1
   Rhea 10193

101. transport of phosphate (ABC-27-RXN), EC 7.3.2.1
   ATP + H2O => ADP + H+ + phosphate  (system)
   Genes: WP_008705063.1 or WP_008705066.1

102. Transport of L-Ala-D-Glu-meso-A2pm (TRANS-RXN0-268)
   ATP + H2O => ADP + H+ + phosphate  (system)
   Genes: WP_008706297.1 or WP_008706762.1 or WP_008706764.1 or WP_008707784.1 or WP_020993290.1 or WP_020993291.1 or WP_020993320.1

103. Na+ ABC efflux transporter (RXN-19779), EC 7.2.2.4
   ATP + H2O => ADP + H+ + phosphate  (system)
   Genes: WP_005348496.1 or WP_008705734.1 or WP_008705926.1 or WP_020993633.1 or WP_020993996.1 or WP_044951562.1 or WP_120062287.1

104. tRNA cytosine32 2-sulfurtransferase (TRNA-S-TRANSFERASE-RXN)
   ATP + 16S rRNA cytosine + C15812 + H+ + 2 Reduced-ferredoxins => 2-Thiocytosine-32-In-tRNAs + AMP + -Cys- + 2 Oxidized-ferredoxins + diphosphate  (system)
   Genes: WP_008705549.1

105. S-sulfanyl-[cysteine desulfurase]:[acceptor protein cysteine] sulfurtransferase;[cysteine desulfurase]-S-sulfanylcysteine:[acceptor protein]-cysteine sulfurtransferase (RXN-12587)
   C15812 + Unsulfurated-Sulfur-Acceptors <=> -Cys- + S-sulfanyl-[sulfur acceptor]  (system)
   Genes: WP_008706318.1
   Evidence: PMID 12714048
   Rhea 43891; KEGG R11529

106. protein methylthiotransferase (RXN0-6366), EC 2.8.4.4
   A(H2) + Asp(-) + 2 S-Adenosyl-L-methionine + S-sulfanyl-[sulfur acceptor] => S-adenosyl-L-homocysteine + an oxidized electron carrier + 5'-deoxyadenosine + L-methionine + 2 H+ + 3-(methylsulfanyl)-L-aspartate residue + Unsulfurated-Sulfur-Acceptors  (system)
   Genes: WP_008704530.1
   Rhea 37088

107. cysteine desulfurtrase;cysteine desulfurase;L-cysteine desulfurase (RXN-12588), EC 2.8.1.7
   L-cysteine + Unsulfurated-Sulfur-Acceptors => L-alanine + S-sulfanyl-[sulfur acceptor]  (system)
   Genes: WP_008704069.1 or WP_008706318.1 or WP_008707399.1
   Rhea 43893

108. isopentenyl-adenosine tRNA methylthiolase (RXN0-5063), EC 2.8.4.3
   2-methylthio-N-dimethylallyladenosine37 in tRNA + A(H2) + 2 S-Adenosyl-L-methionine + S-sulfanyl-[sulfur acceptor] => S-adenosyl-L-homocysteine + an oxidized electron carrier + 5'-deoxyadenosine + 2-methylsulfanyl-N6-dimethylallyladenosine37 in tRNA + L-methionine + 2 H+ + Unsulfurated-Sulfur-Acceptors  (system)
   Genes: WP_020993922.1 or WP_020994103.1
   Rhea 37068

109. 10-formyltetrahydrofolate:L-methionyl-tRNAfMet N-formyltransferase (METHIONYL-TRNA-FORMYLTRANSFERASE-RXN), EC 2.1.2.9
   FORMYL-THF-GLU-N + L-methionyl-tRNA(fMet) => N-formyl-L-methionyl-tRNA(fMet) + H+ + H4PteGlun  (system)
   Genes: WP_020993619.1
   Rhea 24381; KEGG R03940

110. transport of glutathione (RXN0-11)
   ATP + H2O => ADP + H+ + phosphate  (system)
   Genes: WP_008706294.1 or WP_008706767.1 or WP_008707164.1 or WP_008707779.1 or WP_020993648.1 or WP_025578851.1

111. N-acetyl-D-galactosamine PTS;N-acetylglucosamine PTS permease;N-acetyl-D-glucosamine PTS permease (TRANS-RXN-167), EC 2.7.1.193
   Hpr-pi-phospho-L-histidines + N-Acetyl-D-glucosamine => -His- + N-Acetyl-D-glucosamine 6-phosphate  (system)
   Genes: WP_008703320.1 or WP_008704984.1 or WP_020993168.1
   Evidence: PMID 17933912, 8969209
   Rhea 49241